One subsystem of 16bestgem Thalassiosira pseudonana, a genome-scale metabolic model of Thalassiosira pseudonana: 6 reactions and 32 genes.

1. 2,3,4-saturated fatty acyl-CoA synthetase
   a 2,3,4-saturated fatty acid + CoA + ATP => a 2,3,4-saturated fatty acyl CoA + diphosphate + AMP  (cytosol)
   Genes: (THAPSDRAFT_29867) or (THAPSDRAFT_25042 and THAPSDRAFT_25022) or (THAPSDRAFT_13156) or (THAPSDRAFT_11953 and THAPSDRAFT_262242) or (THAPS_263105 and THAPSDRAFT_270334)

2. acyl CoA dehydrogenase
   a 2,3,4-saturated fatty acyl CoA + an oxidized electron-transfer flavoprotein + H+ => a (2E)-2-enoyl-CoA + a reduced electron-transfer flavoprotein  (cytosol)
   Genes: (THAPSDRAFT_269513) or (THAPSDRAFT_bd1760) or (THAPS_35710) or (THAPSDRAFT_269127)

3. 3,2-TRANS-ENOYL-COA isomerase
   a (3Z)-alk-3-enoyl-CoA <=> a (2E)-2-enoyl-CoA  (cytosol)
   Genes: (THAPSDRAFT_261982) or (THAPSDRAFT_268835) or (THAPSDRAFT_268338)

4. (3S)-3-hydroxyacyl-CoA hydro-lyase
   a (2E)-2-enoyl-CoA + H2O => a 2,3,4-saturated (3S)-3-hydroxyacyl-CoA  (cytosol)
   Genes: (THAPSDRAFT_34511) or (THAPSDRAFT_3627) or (THAPSDRAFT_26365) or (THAPSDRAFT_261905) or (THAPS_269199 and THAPSDRAFT_34511) or (THAPSDRAFT_268835) or (THAPS_269199) or (THAPSDRAFT_32944) or (THAPSDRAFT_268338) or (THAPSDRAFT_263931) or (THAPSDRAFT_974) or (THAPSDRAFT_11332)

5. (S)-3-hydroxyacyl-CoA:NAD+ oxidoreductase
   a 2,3,4-saturated (3S)-3-hydroxyacyl-CoA + NAD+ => a 2,3,4-saturated 3-oxoacyl-CoA + NADH + H+  (cytosol)
   Genes: (THAPSDRAFT_26365) or (THAPSDRAFT_3627) or (THAPSDRAFT_11182) or (THAPSDRAFT_268338) or (THAPS_263178) or (THAPSDRAFT_25016) or (THAPSDRAFT_974) or (THAPSDRAFT_2669) or (THAPS_17039)

6. 2-methylacetoacetyl-CoA thiolase [misleading]
   a 2,3,4-saturated 3-oxoacyl-CoA + CoA => a 2,3,4-saturated fatty acyl CoA + acetyl-CoA  (cytosol)
   Genes: (THAPSDRAFT_3627) or (THAPSDRAFT_26365) or (THAPSDRAFT_34809) or (THAPSDRAFT_36742) or (THAPSDRAFT_28651)

Genes: THAPSDRAFT_269513, THAPSDRAFT_bd1760, THAPS_35710, THAPSDRAFT_269127, THAPSDRAFT_29867, THAPSDRAFT_25042, THAPSDRAFT_25022, THAPSDRAFT_13156, THAPSDRAFT_11953, THAPSDRAFT_262242, THAPS_263105, THAPSDRAFT_270334, THAPSDRAFT_261982, THAPSDRAFT_268835, THAPSDRAFT_268338, THAPSDRAFT_34511, THAPSDRAFT_3627, THAPSDRAFT_26365, THAPSDRAFT_261905, THAPS_269199, THAPSDRAFT_32944, THAPSDRAFT_263931, THAPSDRAFT_974, THAPSDRAFT_11332, THAPSDRAFT_34809, THAPSDRAFT_36742, THAPSDRAFT_28651, THAPSDRAFT_11182, THAPS_263178, THAPSDRAFT_25016, THAPSDRAFT_2669, THAPS_17039

Subsystem: fatty acid beta-oxidation I